Path2Models BMID000000140762: Biosynthesis of siderophore group nonribosomal peptides
Organism: Chlorobium phaeobacteroides (strain DSM 266)
1 reaction and 2 genes.
The model assigns no subsystems; reactions are grouped by the KEGG pathway of their KEGG reaction, so a group may be only a fragment of its pathway. Arrows are two-way because the pipeline did not curate directions.

- chorismate(2-) ⇌ isochorismate(2-) in the intracellular. chorismate hydroxymutase (EC 5.4.4.2, 5.4.99.6), encoded by Cpha266_2088 or MetaCyc_GHX4_2129_MONOMER.

Genes: Cpha266_2088, MetaCyc_GHX4_2129_MONOMER